AGORA2 Klebsiella pneumoniae subsp rhinoscleris ATCC 13884: Fatty acid synthesis (part 2 of 2)
Organism: Klebsiella pneumoniae subsp rhinoscleris ATCC 13884
137 reactions and 18 genes.
Reactions are grouped by the subsystem they have in other AGORA2 strains.

71. 8-methyl-trans-non-2-enoyl-ACPNAD+ oxidoreductase (A-specific) (EAR8M9x), EC 1.3.1.9
   8-methyl-trans-non-2-enoyl-ACP + proton + Nicotinamide adenine dinucleotide - reduced -> 8-methyl-nonanoyl-ACP + Nicotinamide adenine dinucleotide  (cytoplasm)
   Genes: BN1223_RS04210

72. 8-methyl-nonanoyl-ACPmalonyl-[acyl-carrier-protein] C-acyltransferase (decarboxylating) (3OAS8M9), EC 2.3.1.41
   8-methyl-nonanoyl-ACP + proton + Malonyl-[acyl-carrier protein] -> 10-methyl-3-oxo-undecanoyl-ACP + acyl carrier protein + Carbon dioxide  (cytoplasm)
   Genes: BN1223_RS05240 and BN1223_RS05220

73. 10-methyl-3-oxo-undecanoyl-ACPNADP+ oxidoreductase (3OAR10M11), EC 1.1.1.100
   10-methyl-3-oxo-undecanoyl-ACP + proton + Nicotinamide adenine dinucleotide phosphate - reduced <-> 10-methyl-3-hydroxy-undecanoyl-ACP + Nicotinamide adenine dinucleotide phosphate  (cytoplasm)
   Genes: BN1223_RS15980 or BN1223_RS05230 or BN1223_RS02015 or BN1223_RS00895

74. 3-hydroxyacyl-CoA dehydratase (3-hydroxyisobutyryl-CoA) (ECOAH12), EC 4.2.1.17
   2-Methylprop-2-enoyl-CoA + Water -> (S)-3-Hydroxyisobutyryl-CoA  (cytoplasm)
   Genes: BN1223_RS05985 or BN1223_RS25375

75. 2-Methylprop-2-enoyl-CoA (2-Methylbut-2-enoyl-CoA) (ECOAH9), EC 4.2.1.17
   2-methylcrotonoyl-CoA(4-) + Water <-> (2S,3S)-3-hydroxy-2-methylbutanoyl-CoA(4-)  (cytoplasm)
   Genes: BN1223_RS25375 or BN1223_RS05985

76. 3-hydroxyacyl-CoA dehydrogenase (2-Methylacetoacetyl-CoA) (HACD9), EC 1.1.1.35
   (2S,3S)-3-hydroxy-2-methylbutanoyl-CoA(4-) + Nicotinamide adenine dinucleotide <-> 2-methylacetoacetyl-CoA(4-) + proton + Nicotinamide adenine dinucleotide - reduced  (cytoplasm)
   Genes: (unknown gene and (WP_004140114.1 or BN1223_RS05985 or BN1223_RS25375 or BN1223_RS19840)) or BN1223_RS19840 or BN1223_RS25375 or WP_004140114.1 or BN1223_RS05985

77. Fatty-Acid- Coenzyme A Ligase (Tetradecanoate) (FACOAL140i), EC 6.2.1.3
   ATP + Coenzyme A + tetradecanoate (n-C14:0) -> AMP + Diphosphate + Tetradecanoyl-CoA (n-C14:0CoA)  (cytoplasm)
   Genes: BN1223_RS20535

78. acyl-CoA dehydrogenase (tetradecanoyl-CoA) (ACOAD6f), EC 1.3.3.6, 1.3.8.7, 1.3.8.8
   Flavin adenine dinucleotide oxidized + Tetradecanoyl-CoA (n-C14:0CoA) <-> Flavin adenine dinucleotide reduced + trans-Tetradec-2-enoyl-CoA  (cytoplasm)
   Genes: BN1223_RS08030

79. 3-hydroxyacyl-CoA dehydratase (3-hydroxytetradecanoyl-CoA) (ECOAH6), EC 4.2.1.17
   (S)-3-Hydroxytetradecanoyl-CoA <-> Water + trans-Tetradec-2-enoyl-CoA  (cytoplasm)
   Genes: BN1223_RS25375 or BN1223_RS05985

80. C160 Fatty Acid Activation (FACOAL160i), EC 6.2.1.3
   ATP + Coenzyme A + Hexadecanoate (n-C16:0) -> AMP + Palmitoyl-CoA (n-C16:0CoA) + Diphosphate  (cytoplasm)
   Genes: BN1223_RS20535

81. acyl-CoA dehydrogenase (hexadecanoyl-CoA) (ACOAD7f), EC 1.3.3.6, 1.3.8.7, 1.3.8.8
   Flavin adenine dinucleotide oxidized + Palmitoyl-CoA (n-C16:0CoA) <-> Flavin adenine dinucleotide reduced + trans-Hexadec-2-enoyl-CoA  (cytoplasm)
   Genes: BN1223_RS08030

82. 3-hydroxyacyl-CoA dehydratase (3-hydroxyhexadecanoyl-CoA) (ECOAH7), EC 4.2.1.17
   (S)-3-Hydroxyhexadecanoyl-CoA <-> Water + trans-Hexadec-2-enoyl-CoA  (cytoplasm)
   Genes: BN1223_RS05985 or BN1223_RS25375

83. Fatty-Acid- Coenzyme A Ligase (Hexadecenoate) (FACOAL161)
   ATP + Coenzyme A + Hexadecenoate (n-C16:1) <-> AMP + Hexadecenoyl-CoA (n-C16:1CoA) + Diphosphate  (cytoplasm)
   Genes: BN1223_RS20535

84. C180 Fatty Acid Activation (FACOAL180i), EC 6.2.1.3
   ATP + Coenzyme A + octadecanoate (n-C18:0) -> AMP + Diphosphate + Stearoyl-CoA (n-C18:0CoA)  (cytoplasm)
   Genes: BN1223_RS20535

85. C181 Fatty Acid Activation (FACOAL181i), EC 6.2.1.3
   ATP + Coenzyme A + octadecenoate (n-C18:1) -> AMP + Octadecenoyl-CoA (n-C18:1CoA) + Diphosphate  (cytoplasm)
   Genes: BN1223_RS20535

86. fatty-acid--CoA ligase (ANTEISO15) (FACOALAI15), EC 6.2.1.3
   ATP + Coenzyme A + Fatty acid (Anteiso-C15:0) <-> fa4coa,Anteiso-C15:0 CoA Anteisopentadecanoyl-CoA + AMP + Diphosphate  (cytoplasm)
   Genes: BN1223_RS20535

87. fatty-acid--CoA ligase (ANTEISO17) (FACOALAI17), EC 6.2.1.3
   ATP + Coenzyme A + Fatty acid (Anteiso-C17:0) <-> fa12coa,Anteiso-C17:0 CoA Anteisoheptadecanoyl-CoA + AMP + Diphosphate  (cytoplasm)
   Genes: BN1223_RS20535

88. fatty-acid--CoA ligase (ISO14) (FACOALI14), EC 6.2.1.3
   ATP + Coenzyme A + Fatty acid (Iso-C14:0) <-> AMP + fa1coa,Iso-C14:0 CoA Isotetradecanoyl-CoA + Diphosphate  (cytoplasm)
   Genes: BN1223_RS20535

89. fatty-acid--CoA ligase (ISO15) (FACOALI15), EC 6.2.1.3
   ATP + Coenzyme A + Fatty acid (Iso-C15:0) <-> AMP + fa3coa,Iso-C15:0 CoA Isopentadecanoyl-CoA + Diphosphate  (cytoplasm)
   Genes: BN1223_RS20535

90. fatty-acid--CoA ligase (ISO16) (FACOALI16), EC 6.2.1.3
   ATP + Coenzyme A + Fatty acid (iso-C16:0) <-> AMP + fa6coa,Iso-C16:0 CoA Isohexadecanoyl-CoA + Diphosphate  (cytoplasm)
   Genes: BN1223_RS20535

91. fatty-acid--CoA ligase (ISO17) (FACOALI17), EC 6.2.1.3
   ATP + Coenzyme A + Fatty acid (Iso-C17:0) <-> AMP + fa11coa, Iso-C17:0 CoA Isoheptadecanoyl-CoA + Diphosphate  (cytoplasm)
   Genes: BN1223_RS20535

92. 3-hydroxyacyl-CoA dehydrogenase (acetoacetyl-CoA) (HACD1), EC 1.1.1.35
   Acetoacetyl-CoA + proton + Nicotinamide adenine dinucleotide - reduced <-> (S)-3-hydroxybutanoyl-CoA(4-) + Nicotinamide adenine dinucleotide  (cytoplasm)
   Genes: ((BN1223_RS19840 or BN1223_RS25375 or BN1223_RS05985 or WP_004140114.1) and unknown gene) or BN1223_RS19840 or BN1223_RS25375 or BN1223_RS05985 or WP_004140114.1

93. 3-hydroxyacyl-CoA dehydratase (3-hydroxybutanoyl-CoA) (ECOAH1), EC 4.2.1.17
   (S)-3-hydroxybutanoyl-CoA(4-) <-> crotonoyl-CoA(4-) + Water  (cytoplasm)
   Genes: BN1223_RS25375 or BN1223_RS05985

94. 3-hydroxyacyl-CoA dehydrogenase (3-oxohexanoyl-CoA) (HACD2), EC 1.1.1.35
   3-Oxohexanoyl-CoA + proton + Nicotinamide adenine dinucleotide - reduced <-> (S)-3-Hydroxyhexanoyl-CoA + Nicotinamide adenine dinucleotide  (cytoplasm)
   Genes: ((BN1223_RS05985 or WP_004140114.1 or BN1223_RS25375 or BN1223_RS19840) and unknown gene) or BN1223_RS05985 or WP_004140114.1 or BN1223_RS25375 or BN1223_RS19840

95. 3-hydroxyacyl-CoA dehydrogenase (3-oxooctanoyl-CoA) (HACD3), EC 1.1.1.35
   3-Oxooctanoyl-CoA + proton + Nicotinamide adenine dinucleotide - reduced <-> (S)-3-Hydroxyoctanoyl-CoA + Nicotinamide adenine dinucleotide  (cytoplasm)
   Genes: ((BN1223_RS05985 or WP_004140114.1 or BN1223_RS25375 or BN1223_RS19840) and unknown gene) or WP_004140114.1 or BN1223_RS05985 or BN1223_RS25375 or BN1223_RS19840

96. 3-hydroxyacyl-CoA dehydrogenase (3-oxodecanoyl-CoA) (HACD4), EC 1.1.1.35
   3-Oxodecanoyl-CoA + proton + Nicotinamide adenine dinucleotide - reduced <-> (S)-3-Hydroxydecanoyl-CoA + Nicotinamide adenine dinucleotide  (cytoplasm)
   Genes: (unknown gene and (BN1223_RS19840 or BN1223_RS25375 or BN1223_RS05985 or WP_004140114.1)) or BN1223_RS05985 or WP_004140114.1 or BN1223_RS19840 or BN1223_RS25375

97. 3-hydroxyacyl-CoA dehydrogenase (3-oxododecanoyl-CoA) (HACD5), EC 1.1.1.35
   3-Oxododecanoyl-CoA + proton + Nicotinamide adenine dinucleotide - reduced <-> (S)-3-Hydroxydodecanoyl-CoA + Nicotinamide adenine dinucleotide  (cytoplasm)
   Genes: (unknown gene and (BN1223_RS05985 or WP_004140114.1 or BN1223_RS19840 or BN1223_RS25375)) or BN1223_RS25375 or BN1223_RS19840 or WP_004140114.1 or BN1223_RS05985

98. 3-hydroxyacyl-CoA dehydrogenase (3-oxotetradecanoyl-CoA) (HACD6), EC 1.1.1.35
   3-Oxotetradecanoyl-CoA + proton + Nicotinamide adenine dinucleotide - reduced <-> (S)-3-Hydroxytetradecanoyl-CoA + Nicotinamide adenine dinucleotide  (cytoplasm)
   Genes: (unknown gene and (WP_004140114.1 or BN1223_RS05985 or BN1223_RS25375 or BN1223_RS19840)) or BN1223_RS19840 or BN1223_RS25375 or BN1223_RS05985 or WP_004140114.1

99. 3-hydroxyacyl-CoA dehydrogenase (3-oxohexadecanoyl-CoA) (HACD7), EC 1.1.1.35
   3-oxopalmitoyl-CoA(4-) + proton + Nicotinamide adenine dinucleotide - reduced <-> (S)-3-Hydroxyhexadecanoyl-CoA + Nicotinamide adenine dinucleotide  (cytoplasm)
   Genes: ((BN1223_RS25375 or BN1223_RS19840 or WP_004140114.1 or BN1223_RS05985) and unknown gene) or WP_004140114.1 or BN1223_RS05985 or BN1223_RS25375 or BN1223_RS19840

100. 3-hydroxyadipyl-CoA dehydrogenase (NADH) (HADPCOADH3), EC 1.1.1.35
   (3S)-3-Hydroxyadipyl-CoA + Nicotinamide adenine dinucleotide -> proton + Nicotinamide adenine dinucleotide - reduced + 3-Oxoadipyl-CoA  (cytoplasm)
   Genes: (unknown gene and (BN1223_RS05985 or WP_004140114.1 or BN1223_RS19840 or BN1223_RS25375)) or BN1223_RS19840 or BN1223_RS25375 or WP_004140114.1 or BN1223_RS05985

101. beta-ketoacyl-ACP synthase (KAS14), EC 2.3.1.41
   Acetyl-ACP + proton + Malonyl-[acyl-carrier protein] -> acyl carrier protein + Acetoacetyl-ACP + Carbon dioxide  (cytoplasm)
   Genes: (BN1223_RS05220 and BN1223_RS05240) or BN1223_RS05935 or WP_004143996.1 or WP_004145372.1

102. 3-oxoacyl-[acyl-carrier-protein] reductase (n-C4:0) (3OAR40), EC 1.1.1.100
   Acetoacetyl-ACP + proton + Nicotinamide adenine dinucleotide phosphate - reduced <-> (3R)-3-Hydroxyacyl-[acyl-carrier protein] + Nicotinamide adenine dinucleotide phosphate  (cytoplasm)
   Genes: BN1223_RS15980 or BN1223_RS02015 or BN1223_RS05230 or BN1223_RS00895 or WP_004143996.1 or WP_004145372.1

103. 3-hydroxyacyl-[acyl-carrier-protein] dehydratase (n-C4:0) (3HAD40), EC 4.2.1.59
   (3R)-3-Hydroxyacyl-[acyl-carrier protein] -> But-2-enoyl-[acyl-carrier protein] + Water  (cytoplasm)

104. enoyl-[acyl-carrier-protein] reductase (NADH) (n-C4:0) (EAR40x), EC 1.3.1.9
   But-2-enoyl-[acyl-carrier protein] + proton + Nicotinamide adenine dinucleotide - reduced -> Butyryl-ACP (n-C4:0ACP) + Nicotinamide adenine dinucleotide  (cytoplasm)
   Genes: BN1223_RS04210 or WP_004145372.1 or WP_004143996.1

105. 3-oxoacyl-[acyl-carrier-protein] synthase (n-C6:0) (3OAS60), EC 2.3.1.41
   Butyryl-ACP (n-C4:0ACP) + proton + Malonyl-[acyl-carrier protein] -> 3-Oxohexanoyl-[acyl-carrier protein] + acyl carrier protein + Carbon dioxide  (cytoplasm)
   Genes: (BN1223_RS05220 and BN1223_RS05240) or BN1223_RS05935 or WP_004145372.1 or WP_004143996.1

106. 3-oxoacyl-[acyl-carrier-protein] reductase (n-C6:0) (3OAR60), EC 1.1.1.100
   3-Oxohexanoyl-[acyl-carrier protein] + proton + Nicotinamide adenine dinucleotide phosphate - reduced <-> (R)-3-Hydroxyhexanoyl-[acyl-carrier protein] + Nicotinamide adenine dinucleotide phosphate  (cytoplasm)
   Genes: BN1223_RS02015 or BN1223_RS05230 or BN1223_RS15980 or BN1223_RS00895 or WP_004143996.1 or WP_004145372.1

107. 3-hydroxyacyl-[acyl-carrier-protein] dehydratase (n-C6:0) (3HAD60), EC 4.2.1.59
   (R)-3-Hydroxyhexanoyl-[acyl-carrier protein] -> Water + trans-Hex-2-enoyl-[acyl-carrier protein]  (cytoplasm)
   Genes: WP_004143996.1 or WP_004145372.1

108. enoyl-[acyl-carrier-protein] reductase (NADH) (n-C6:0) (EAR60x), EC 1.3.1.9
   proton + Nicotinamide adenine dinucleotide - reduced + trans-Hex-2-enoyl-[acyl-carrier protein] -> Hexanoyl-ACP (n-C6:0ACP) + Nicotinamide adenine dinucleotide  (cytoplasm)
   Genes: BN1223_RS04210 or WP_004143996.1 or WP_004145372.1

109. 3-oxoacyl-[acyl-carrier-protein] synthase (n-C8:0) (3OAS80), EC 2.3.1.41
   proton + Hexanoyl-ACP (n-C6:0ACP) + Malonyl-[acyl-carrier protein] -> 3-Oxooctanoyl-[acyl-carrier protein] + acyl carrier protein + Carbon dioxide  (cytoplasm)
   Genes: (BN1223_RS05220 and BN1223_RS05240) or BN1223_RS05935 or WP_004143996.1 or WP_004145372.1

110. 3-oxoacyl-[acyl-carrier-protein] reductase (n-C8:0) (3OAR80), EC 1.1.1.100
   3-Oxooctanoyl-[acyl-carrier protein] + proton + Nicotinamide adenine dinucleotide phosphate - reduced <-> (R)-3-Hydroxyoctanoyl-[acyl-carrier protein] + Nicotinamide adenine dinucleotide phosphate  (cytoplasm)
   Genes: BN1223_RS15980 or BN1223_RS05230 or BN1223_RS02015 or BN1223_RS00895 or WP_004145372.1 or WP_004143996.1

111. 3-hydroxyacyl-[acyl-carrier-protein] dehydratase (n-C8:0) (3HAD80), EC 4.2.1.59
   (R)-3-Hydroxyoctanoyl-[acyl-carrier protein] -> Water + trans-Oct-2-enoyl-[acyl-carrier protein]  (cytoplasm)
   Genes: WP_004143996.1 or WP_004145372.1

112. enoyl-[acyl-carrier-protein] reductase (NADH) (n-C8:0) (EAR80x), EC 1.3.1.9
   proton + Nicotinamide adenine dinucleotide - reduced + trans-Oct-2-enoyl-[acyl-carrier protein] -> Nicotinamide adenine dinucleotide + Octanoyl-ACP (n-C8:0ACP)  (cytoplasm)
   Genes: BN1223_RS04210 or WP_004145372.1 or WP_004143996.1

113. 3-oxoacyl-[acyl-carrier-protein] synthase (n-C10:0) (3OAS100), EC 2.3.1.41
   proton + Malonyl-[acyl-carrier protein] + Octanoyl-ACP (n-C8:0ACP) -> 3-Oxodecanoyl-[acyl-carrier protein] + acyl carrier protein + Carbon dioxide  (cytoplasm)
   Genes: (BN1223_RS05220 and BN1223_RS05240) or BN1223_RS05935 or WP_004145372.1 or WP_004143996.1

114. 3-oxoacyl-[acyl-carrier-protein] reductase (n-C10:0) (3OAR100), EC 1.1.1.100
   3-Oxodecanoyl-[acyl-carrier protein] + proton + Nicotinamide adenine dinucleotide phosphate - reduced <-> (R)-3-Hydroxydecanoyl-[acyl-carrier protein] + Nicotinamide adenine dinucleotide phosphate  (cytoplasm)
   Genes: BN1223_RS02015 or BN1223_RS05230 or BN1223_RS15980 or BN1223_RS00895 or WP_004145372.1 or WP_004143996.1

115. 3-hydroxyacyl-[acyl-carrier-protein] dehydratase (n-C10:0) (3HAD100), EC 4.2.1.59
   (R)-3-Hydroxydecanoyl-[acyl-carrier protein] -> Water + trans-Dec-2-enoyl-[acyl-carrier protein]  (cytoplasm)
   Genes: WP_004143996.1 or WP_004145372.1

116. enoyl-[acyl-carrier-protein] reductase (NADH) (n-C10:0) (EAR100x), EC 1.3.1.9
   proton + Nicotinamide adenine dinucleotide - reduced + trans-Dec-2-enoyl-[acyl-carrier protein] -> Decanoyl-ACP (n-C10:0ACP) + Nicotinamide adenine dinucleotide  (cytoplasm)
   Genes: BN1223_RS04210 or WP_004143996.1 or WP_004145372.1

117. 3-oxoacyl-[acyl-carrier-protein] synthase (n-C12:0) (3OAS120), EC 2.3.1.41
   Decanoyl-ACP (n-C10:0ACP) + proton + Malonyl-[acyl-carrier protein] -> 3-Oxododecanoyl-[acyl-carrier protein] + acyl carrier protein + Carbon dioxide  (cytoplasm)
   Genes: (BN1223_RS05240 and BN1223_RS05220) or BN1223_RS05935 or WP_004143996.1 or WP_004145372.1

118. 3-oxoacyl-[acyl-carrier-protein] reductase (n-C12:0) (3OAR120), EC 1.1.1.100
   3-Oxododecanoyl-[acyl-carrier protein] + proton + Nicotinamide adenine dinucleotide phosphate - reduced <-> (R)-3-Hydroxydodecanoyl-[acyl-carrier protein] + Nicotinamide adenine dinucleotide phosphate  (cytoplasm)
   Genes: BN1223_RS05230 or BN1223_RS02015 or BN1223_RS15980 or BN1223_RS00895 or WP_004143996.1 or WP_004145372.1

119. 3-hydroxyacyl-[acyl-carrier-protein] dehydratase (n-C12:0) (3HAD120), EC 4.2.1.59
   (R)-3-Hydroxydodecanoyl-[acyl-carrier protein] -> Water + trans-Dodec-2-enoyl-[acyl-carrier protein]  (cytoplasm)
   Genes: WP_004145372.1 or WP_004143996.1

120. enoyl-[acyl-carrier-protein] reductase (NADH) (n-C12:0) (EAR120x), EC 1.3.1.9
   proton + Nicotinamide adenine dinucleotide - reduced + trans-Dodec-2-enoyl-[acyl-carrier protein] -> Dodecanoyl-ACP (n-C12:0ACP) + Nicotinamide adenine dinucleotide  (cytoplasm)
   Genes: BN1223_RS04210 or WP_004143996.1 or WP_004145372.1

121. 3-oxoacyl-[acyl-carrier-protein] synthase (n-C14:0) (3OAS140), EC 2.3.1.41
   Dodecanoyl-ACP (n-C12:0ACP) + proton + Malonyl-[acyl-carrier protein] -> 3-Oxotetradecanoyl-[acyl-carrier protein] + acyl carrier protein + Carbon dioxide  (cytoplasm)
   Genes: (BN1223_RS05220 and BN1223_RS05240) or BN1223_RS05935 or WP_004143996.1 or WP_004145372.1

122. 3-oxoacyl-[acyl-carrier-protein] reductase (n-C14:0) (3OAR140), EC 1.1.1.100
   3-Oxotetradecanoyl-[acyl-carrier protein] + proton + Nicotinamide adenine dinucleotide phosphate - reduced <-> (R)-3-Hydroxytetradecanoyl-[acyl-carrier protein] + Nicotinamide adenine dinucleotide phosphate  (cytoplasm)
   Genes: BN1223_RS15980 or BN1223_RS05230 or BN1223_RS02015 or BN1223_RS00895 or WP_004143996.1 or WP_004145372.1

123. 3-hydroxyacyl-[acyl-carrier-protein] dehydratase (n-C14:0) (3HAD140), EC 4.2.1.59
   (R)-3-Hydroxytetradecanoyl-[acyl-carrier protein] -> Water + trans-Tetradec-2-enoyl-[acyl-carrier protein]  (cytoplasm)
   Genes: WP_004143996.1 or WP_004145372.1

124. enoyl-[acyl-carrier-protein] reductase (NADH) (n-C14:0) (EAR140x), EC 1.3.1.9
   proton + Nicotinamide adenine dinucleotide - reduced + trans-Tetradec-2-enoyl-[acyl-carrier protein] -> Myristoyl-ACP (n-C14:0ACP) + Nicotinamide adenine dinucleotide  (cytoplasm)
   Genes: BN1223_RS04210 or WP_004143996.1 or WP_004145372.1

125. 3-oxoacyl-[acyl-carrier-protein] synthase (n-C16:0) (3OAS160), EC 2.3.1.41
   proton + Malonyl-[acyl-carrier protein] + Myristoyl-ACP (n-C14:0ACP) -> 3-Oxohexadecanoyl-[acyl-carrier protein] + acyl carrier protein + Carbon dioxide  (cytoplasm)
   Genes: (BN1223_RS05220 and BN1223_RS05240) or BN1223_RS05935 or WP_004143996.1 or WP_004145372.1

126. 3-oxoacyl-[acyl-carrier-protein] reductase (n-C16:0) (3OAR160), EC 1.1.1.100
   3-Oxohexadecanoyl-[acyl-carrier protein] + proton + Nicotinamide adenine dinucleotide phosphate - reduced <-> R-3-hydroxypalmitoyl-[acyl-carrier protein] + Nicotinamide adenine dinucleotide phosphate  (cytoplasm)
   Genes: BN1223_RS00895 or BN1223_RS15980 or BN1223_RS02015 or BN1223_RS05230 or WP_004145372.1 or WP_004143996.1

127. 3-hydroxyacyl-[acyl-carrier-protein] dehydratase (n-C16:0) (3HAD160), EC 4.2.1.59
   R-3-hydroxypalmitoyl-[acyl-carrier protein] -> Water + trans-Hexadec-2-enoyl-[acyl-carrier protein]  (cytoplasm)
   Genes: WP_004145372.1 or WP_004143996.1

128. enoyl-[acyl-carrier-protein] reductase (NADH) (n-C16:0) (EAR160x), EC 1.3.1.9
   proton + Nicotinamide adenine dinucleotide - reduced + trans-Hexadec-2-enoyl-[acyl-carrier protein] -> Nicotinamide adenine dinucleotide + Palmitoyl-ACP (n-C16:0ACP)  (cytoplasm)
   Genes: BN1223_RS04210 or WP_004145372.1 or WP_004143996.1

129. 3-oxoacyl-[acyl-carrier-protein] synthase (n-C18:0) (3OAS180), EC 2.3.1.41
   proton + Malonyl-[acyl-carrier protein] + Palmitoyl-ACP (n-C16:0ACP) -> 3-Oxooctadecanoyl-[acyl-carrier protein] + acyl carrier protein + Carbon dioxide  (cytoplasm)
   Genes: BN1223_RS05220 and BN1223_RS05240

130. 3-oxoacyl-[acyl-carrier-protein] reductase (n-C18:0) (3OAR180), EC 1.1.1.100
   3-Oxooctadecanoyl-[acyl-carrier protein] + proton + Nicotinamide adenine dinucleotide phosphate - reduced <-> (R)-3-Hydroxyoctadecanoyl-[acyl-carrier protein] + Nicotinamide adenine dinucleotide phosphate  (cytoplasm)
   Genes: BN1223_RS15980 or BN1223_RS05230 or BN1223_RS02015 or BN1223_RS00895

131. 3-hydroxyacyl-[acyl-carrier-protein] dehydratase (n-C18:0) (3HAD180), EC 4.2.1.59
   (R)-3-Hydroxyoctadecanoyl-[acyl-carrier protein] -> Water + trans-octadec-2-enoyl-[acyl-carrier protein]  (cytoplasm)

132. enoyl-[acyl-carrier-protein] reductase (NADH) (n-C18:0) (EAR180x), EC 1.3.1.9
   proton + Nicotinamide adenine dinucleotide - reduced + trans-octadec-2-enoyl-[acyl-carrier protein] -> Nicotinamide adenine dinucleotide + Octadecanoyl-ACP (n-C18:0ACP)  (cytoplasm)
   Genes: BN1223_RS04210

133. Palmitoyl Coenzyme A Hydrolase (RE0578C)
   docosanoylcoa + Water <-> Coenzyme A + Behenic acid + proton  (cytoplasm)
   Genes: BN1223_RS10730 or WP_032451838.1

134. Palmitoyl Coenzyme A Hydrolase (RE0579C), EC 3.1.2.2
   Water + tetracosanoyl-CoA (n-C24:0CoA) <-> Coenzyme A + proton + lignocerate  (cytoplasm)
   Genes: BN1223_RS10730 or WP_032451838.1

135. RE3237 (RE3237C)
   Water + nervonyl coenzyme A <-> Coenzyme A + proton + nervonate  (cytoplasm)
   Genes: BN1223_RS10730 or WP_032451838.1

136. RE3238 (RE3238C)
   11-cis-eicosenoyl-CoA + Water <-> Eicosenoic acid + Coenzyme A + proton  (cytoplasm)
   Genes: WP_032451838.1 or BN1223_RS10730

137. RE3239 (RE3239C)
   cis-13-docosenoyl-CoA + Water <-> Coenzyme A + docosenoic acid (C22:1) + proton  (cytoplasm)
   Genes: WP_032451838.1 or BN1223_RS10730